Other Amino Acid Metabolism in an organism or community that the file does not name
Subsystem of SRR9205562.asm1 (Gibbons-Lab/2021_microbiome_course_data), a genome-scale metabolic model of an organism or community that the file does not name. It holds 3 reactions and 2 genes.
The model file names no subsystems; reactions are grouped by the subsystem or pathway that their identifiers have in BiGG, VMH, KEGG or MetaCyc, so a group may be only a fragment of its pathway.

1. Amidase, EC 3.5.1.4
   Acetamide + H2O -> Acetate + Ammonium  (cytosol)
   Genes: k141_58_141

2. Choline dehydrogenase, EC 1.1.1.1
   Choline + NAD+ -> Betaine aldehyde + H+ + NADH  (cytosol)
   Genes: k141_93_420

3. NH4OH dissociation
   H+ + Ammonium hydroxide <-> H2O + Ammonium  (cytosol)